AGORA2 Streptococcus agalactiae GB00909: Xenobiotics metabolism
Organism: Streptococcus agalactiae GB00909
26 reactions and 21 genes.

1. alcophosphamide:NAD+ oxidoreductase (APOR)
   Aldophosphamide + H+ + NADH <=> Alcophosphamide + NAD+  (cytosol)
   Genes: SAG0355_RS116445 or SAG0355_RS116440 or QOR44_RS07990 [WP_001200719.1]

2. 2-carboxybenzaldehyde dehydrogenase (CBZALDDH)
   H2O + NAD+ + o-Formylbenzoic acid <=> 2 H+ + NADH + Phthalate  (cytosol)
   Genes: SAG0355_RS111275 or WP_000542450.1

3. cis-3-Chloro-2-propene-1-ol:NAD+ oxidoreductase (CLPOR)
   cis-3-Chloro-2-propene-1-ol + NAD+ <=> cis-3-Chloroallyl aldehyde + H+ + NADH  (cytosol)
   Genes: SAG0355_RS116445 or SAG0355_RS116440 or QOR44_RS07990 [WP_001200719.1]

4. Cyromazine hydrolase (CMZNH)
   Cyclopropylmelamine + H2O + H+ <=> N-Cyclopropylammeline + Ammonium  (cytosol)
   Genes: SAG0355_RS113120

5. N-Cyclopropylammeline Hydrolase (CPAMLNH)
   N-Cyclopropylammeline + H2O + H+ <=> N-Cyclopropylammelide + Ammonium  (cytosol)
   Genes: SAG0355_RS113120

6. N-Cyclopropylammelide Hydrolase (CPALDH)
   N-Cyclopropylammelide + H2O + H+ <=> Cyanuric acid + Cyclopropylamine  (cytosol)
   Genes: SAG0355_RS113120

7. Dichloromethane chloride-lyase (chloride-hydrolysing) (DCMTHCL)
   Dichloromethane + H2O <=> 2 Hydrochloric Acid + formaldehyde  (cytosol)
   Genes: SAG0355_RS111475 or WP_000149079.1

8. formaldehyde:NAD+ oxidoreductase (mycothiol-formylating) (FALDOR)
   formaldehyde + Mycothiol + NAD+ <=> H+ + NADH + S-Formylmycothiol  (cytosol)
   Genes: WP_000542450.1 or SAG0355_RS111275

9. 5-deoxy-5-fluorocytidine aminohydrolase (DOFCAH)
   5-Deoxy-5-fluorocytidine + H2O + H+ <=> 5-Deoxy-5-fluorouridine + Ammonium  (cytosol)
   Genes: SAG0355_RS116890

10. N-Formimino-L-aspartate hydroxylase (FASPH)
   N-Formimino-L-aspartate <=> H2O + Imidazolone acetate  (cytosol)
   Genes: SAG0355_RS112710

11. 5-fluorouridine monophosphate:diphosphate phospho-alpha-D-ribosyl-transferase (FUMNPRT)
   5-Fluorouracil + H+ + 5-Phospho-alpha-D-ribose 1-diphosphate <=> 5-Fluorouridine monophosphate + Diphosphate  (cytosol)
   Genes: SAG0355_RS116305 or WP_000220672.1

12. 2-Hydroxy-cyclohexan-1-one amidohydrolase (HCHAH)
   epsilon-Caprolactam + H2O <=> 6-Aminohexanoate  (cytosol)
   Genes: SAG0355_RS112710

13. Trichloroethanol:NAD+ Oxidoreductase (HMR_7038), EC 1.1.1.1
   Chloral Hydrate + H+ + NADH => Trichloroethanol + H2O + NAD+  (cytosol)
   Genes: SAG0355_RS116440 or SAG0355_RS116445 or QOR44_RS07990 [WP_001200719.1]

14. 4-Hydroxymethylsalicylaldehyde: NAD+ Oxidoreductase (HMSALDOR)
   2-Hydroxy-4-hydroxymethyl-benzaldehyde + H2O + NAD+ <=> 4-Hydroxymethylsalicylate + 2 H+ + NADH  (cytosol)
   Genes: WP_000542450.1 or SAG0355_RS111275

15. 1-Hydroxy-2-naphthaldehyde: NAD+ Oxidoreductase (HNALDOR)
   1-Hydroxy-2-naphthaldehyde + H2O + NAD+ <=> 1-Hydroxy-2-naphthoate + 2 H+ + NADH  (cytosol)
   Genes: WP_000542450.1 or SAG0355_RS111275

16. 4-hydroxy-5-phenyltetrahydro-1,3-oxazin-2-one:NAD+ oxidoreductase (HPTHOOR)
   4-Hydroxy-5-phenyltetrahydro-1,3-oxazin-2-one + NAD+ <=> 5-Phenyl-1,3-oxazinane-2,4-dione + H+ + NADH  (cytosol)
   Genes: SAG0355_RS116440 or SAG0355_RS116445 or QOR44_RS07990 [WP_001200719.1]

17. ATP:5-methyldeoxycytidine-5-phosphate phosphotransferase (MDOCPPT)
   ATP + Deoxy-5-methylcytidylate <=> 5-Methyldeoxycytidine diphosphate + ADP  (cytosol)
   Genes: pyrH [WP_000433491.1]

18. 3-Methylsalicylaldehyde: NAD+ Oxidoreductase (MSALDOR)
   H2O + 2-Hydroxy-3-methylbenzaldehyde + NAD+ <=> 3-Methylsalicylate + 2 H+ + NADH  (cytosol)
   Genes: WP_000542450.1 or SAG0355_RS111275

19. 1-Naphthaldehyde: NAD+ Oxidoreductase (NPTHALDOR)
   1-Naphthaldehyde + H2O + NAD+ <=> alpha-Naphthoic acid + 2 H+ + NADH  (cytosol)
   Genes: WP_000542450.1 or SAG0355_RS111275

20. 2-Naphthaldehyde: NAD+ Oxidoreductase (NPTHLTOR)
   2-Naphthaldehyde + H2O + NAD+ <=> beta-Naphthoic acid + 2 H+ + NADH  (cytosol)
   Genes: WP_000542450.1 or SAG0355_RS111275

21. 2-phenyl-1,3-propanediol monocarbamate:NAD+ oxidoreductase (PPDMCOR)
   2-Phenyl-1,3-propanediol monocarbamate + NAD+ <=> 3-Carbamoyl-2-phenylpropionaldehyde + H+ + NADH  (cytosol)
   Genes: SAG0355_RS116445 or SAG0355_RS116440 or QOR44_RS07990 [WP_001200719.1]

22. ATP:streptomycin 6-phosphotransferase (SMCNPT)
   ATP + Streptomycin <=> ADP + Streptomycin 6-phosphate  (cytosol)
   Genes: SAG0355_RS117790 or WP_000909523.1

23. Triacetolactone lactonohydrolase (TALLH)
   H2O + Triacetate lactone <=> Triacetate  (cytosol)
   Genes: SAG0355_RS116380

24. trans-3-Chloro-2-propene-1-ol:NAD+ oxidoreductase (TCLPOR)
   NAD+ + trans-3-Chloro-2-propene-1-ol <=> H+ + NADH + trans-3-Chloroallyl aldehyde  (cytosol)
   Genes: SAG0355_RS116440 or SAG0355_RS116445 or QOR44_RS07990 [WP_001200719.1]

25. 6-thioinosine 5-monophosphate:NAD+ oxidoreductase (TIMNPOR)
   6-Thioinosine 5-monophosphate + H2O + NAD+ <=> 6-Thioxanthine 5-monophosphate + H+ + NADH  (cytosol)
   Genes: guaB [WP_000073440.1]

26. ATP:viomycin O-phosphotransferase (VMCNPT)
   ATP + Viomycin <=> ADP + H+ + O-Phosphoviomycin  (cytosol)
   Genes: WP_000833762.1 or WP_000744296.1 or WP_000177414.1 or SAG0355_RS119035